One subsystem of Generated by homology with MetaCyc database (JunGeng/Microbiota-D3), a genome-scale metabolic model of an organism or community that the file does not name: 9 reactions and 18 genes.

- 5-METHYL-THF-GLU-N + L-homocysteine => L-methionine + H4PteGlun in the system. cob(I)alamin-dependent methionine synthase (EC 2.1.1.13), encoded by WP_002575045.1.
- L-serine + H4PteGlun <=> glycine + (-)CH2H4folate + H2O in the system. serine hydroxymethyltransferase;5,10-methylenetetrahydrofolate:glycine hydroxymethyltransferase (EC 2.1.2.1), encoded by WP_002574061.1 or WP_002577694.1.
- glycine + NAD+ + H4PteGlun <=> ammonium + CO2 + (-)CH2H4folate + NADH in the system. gcv system;glycine decarboxylase;glycine cleavage complex, encoded by WP_002569107.1 or WP_002574062.1 or WP_002574065.1 or WP_002576899.1 or WP_002589610.1.
- (-)CH2H4folate + NADH + H+ => 5-METHYL-THF-GLU-N + NAD+ in the system. 5,10-methylenetetrahydrofolate reductase;methylene tetrahydrofolate reductase (EC 1.5.1.20), encoded by WP_002573866.1 or WP_002573941.1 or WP_002574813.1 or WP_002575048.1 or WP_002575448.1 or WP_002575485.1.
- dUMP + (-)CH2H4folate => DIHYDROFOLATE-GLU-N + dTMP in the system. dTMP synthase;thymidylate synthase;5,10-methylenetetrahydrofolate:dUMP C-methyltransferase (EC 2.1.1.45), encoded by WP_002578252.1.
- (-)CH2H4folate + NADP+ <=> 5-10-METHENYL-THF-GLU-N + NADPH in the system. NADP-dependent methylene tetrahydrofolate dehydrogenase;NADP+-dependent methylenetetrahydrofolate dehydrogenase;NADP-dependent methylenetetrahydrofolate dehydrogenase;5,10-methylenetetrahydrofolate:NADP+ oxidoreductase (EC 1.5.1.5), encoded by WP_002575914.1.
- 5-10-METHENYL-THF-GLU-N + H2O => N5-Formyl-THF-Glu-N + H+ in the system. 5,10-methenyltetrahydrofolate hydrolase, encoded by WP_002574061.1 or WP_002577694.1.
- 5-10-METHENYL-THF-GLU-N + H2O <=> FORMYL-THF-GLU-N + H+ in the system. methenyl tetrahydrofolate cyclohydrolase;methenyltetrahydrofolate cyclohydrolase;5,10-methenyltetrahydrofolate 5-hydrolase (decyclizing);5,10-methenyl-tetrahydropteroyl-[gamma-Glu] 5-hydrolase (decyclizing) (EC 3.5.4.9), encoded by WP_002575914.1 or WP_002575915.1.
- ATP + formate + H4PteGlun <=> ADP + FORMYL-THF-GLU-N + phosphate in the system. formate--tetrahydrofolate ligase;formate:tetrahydrofolate ligase;formyltetrahydrofolate synthetase;formate:tetrahydropteroylpolyglutamate ligase;formate-tetrahydrofolate ligase (EC 6.3.4.3), encoded by WP_002564543.1.

Genes: WP_002575045.1, WP_002574061.1, WP_002577694.1, WP_002569107.1, WP_002574062.1, WP_002574065.1, WP_002576899.1, WP_002589610.1, WP_002564543.1, WP_002573866.1, WP_002573941.1, WP_002574813.1, WP_002575048.1, WP_002575448.1, WP_002575485.1, WP_002578252.1, WP_002575914.1, WP_002575915.1

Subsystem: folate transformations II